One subsystem of starting_model (opencobra/cobratoolbox), a genome-scale metabolic model of Homo sapiens: 20 reactions and 15 genes.

1. 2-Aminoacrylate sulfotransferase
   2-aminoacrylic acid + Nicotinamide adenine dinucleotide phosphate - reduced + 3'-Phosphoadenylyl sulfate -> Nicotinamide adenine dinucleotide phosphate + Adenosine 3',5'-bisphosphate + L-cysteate(1-)  (cytosol)

2. L-Cysteate:2-oxoglutarate aminotransferase, EC 2.6.1.1
   L-cysteate(1-) + 2-Oxoglutarate <-> L-glutamate(1-) + 3-sulfonatopyruvate(2-)  (cytosol)
   Genes: GOT1

3. L-sulfolactate dehydrogenase (NAD+), EC 1.1.1.310
   Nicotinamide adenine dinucleotide + (S)-3-sulfonatolactate(2-) <-> proton + Nicotinamide adenine dinucleotide - reduced + 3-sulfonatopyruvate(2-)  (cytosol)
   Genes: (MDH1) or (MDH1B)

4. Cysteine transaminase, EC 2.6.1.1, 2.6.1.3
   2-Oxoglutarate + L-cysteine <-> L-glutamate(1-) + Mercaptopyruvate  (cytosol)
   Genes: GOT1

5. MCLOR
   Nicotinamide adenine dinucleotide + 3-Mercaptolactate <-> proton + Nicotinamide adenine dinucleotide - reduced + Mercaptopyruvate  (cytosol)
   Genes: (LDHAL6B) or (LDHB and LDHA) or (UEVLD) or (LDHC) or (LDHC) or (LDHB) or (LDHAL6A) or (LDHA)

6. 3-mercaptopyruvate sulfurtransferase, EC 2.8.1.2
   Hydrogen cyanide + Mercaptopyruvate -> proton + pyruvate + Thiocyanate  (cytosol)
   Genes: MPST

7. 3-sulfino-alanine transaminase (irreversible), EC 2.6.1.1
   proton + 2-Oxoglutarate + 3-Sulfino-L-alanine -> L-glutamate(1-) + 3-Sulfinopyruvate  (cytosol)
   Genes: GOT1

8. 3-sulfinopyruvate hydrolase (spotaneous reaction), EC 3.13.1
   H2O + 3-Sulfinopyruvate -> proton + pyruvate + Sulfite  (cytosol)

9. Sulfite oxidase, EC 1.8.2.1
   H2O [cytosol] + Sulfite [cytosol] + 2 Ferricytochrome c [mitochondrion] -> 2 proton [cytosol] + 2 Ferrocytochrome C [mitochondrion] + Sulfate [cytosol]
   Genes: SUOX

10. 3-sulfino-alanine transaminase (irreversible), mitochondrial, EC 2.6.1.1
   proton + 2-Oxoglutarate + 3-Sulfino-L-alanine -> L-glutamate(1-) + 3-Sulfinopyruvate  (mitochondrion)
   Genes: GOT2

11. 3-sulfinopyruvate hydrolase (spotaneous reaction), mitochondrial, EC 3.13.1
   H2O + 3-Sulfinopyruvate -> proton + pyruvate + Sulfite  (mitochondrion)

12. L-Cysteine:2-oxoglutarate aminotransferase, EC 2.6.1.1, 2.6.1.3
   2-Oxoglutarate + L-cysteine <-> L-glutamate(1-) + Mercaptopyruvate  (mitochondrion)
   Genes: GOT2

13. Aspartate aminotransferase, cysteate forming, mitochondria, EC 2.6.1.1
   2-Oxoglutarate + L-cysteate(1-) <-> L-glutamate(1-) + 3-sulfonatopyruvate(2-)  (mitochondrion)
   Genes: GOT2

14. L-sulfolactate dehydrogenase (NAD+), mitochondrial, EC 1.1.1.310
   Nicotinamide adenine dinucleotide + (S)-3-sulfonatolactate(2-) <-> proton + Nicotinamide adenine dinucleotide - reduced + 3-sulfonatopyruvate(2-)  (mitochondrion)
   Genes: MDH2

15. Cyanide sulfurtransferase, mitochondrial, EC 2.8.1.1
   Thiosulfate + Hydrogen cyanide -> proton + Sulfite + Thiocyanate  (mitochondrion)
   Genes: TST

16. Glutathione:cystine oxidoreductase, EC 1.8.4.4
   2 Reduced glutathione + L-cystine <-> 2 L-cysteine + Oxidized glutathione  (cytosol)

17. 3-mercaptolactate:cysteine reductase
   Nicotinamide adenine dinucleotide + L-cysteine + 3-Mercaptolactate -> proton + Nicotinamide adenine dinucleotide - reduced + 3-mercaptolactate-cysteine disulfide  (cytosol)

18. L-Cystine Lysteine-lyase (deaminating), EC 4.4.1.1, 4.4.1.8, 4.4.1.
   H2O + L-cystine -> Ammonium + pyruvate + 3-disulfanyl-L-alanine  (cytosol)

19. Cystathionine g lyase, EC 4.4.1.1
   H2O + L-cystathionine -> Ammonium + 2-Oxobutanoate + L-cysteine  (cytosol)
   Genes: (CTH) or (CTH)

20. L-sulfolactate transport (cytosol to extracellular)
   (S)-3-sulfonatolactate(2-) [cytosol] -> (S)-3-sulfonatolactate(2-) [extracellular space]

Genes: GOT1, GOT2, TST, CTH, LDHAL6B, LDHB, LDHA, UEVLD, LDHC, LDHAL6A, MPST, MDH1, MDH1B, MDH2, SUOX

Subsystem: Cysteine Metabolism